glycogen degradation II in Phytophthora infestans
Subsystem of phaeogem Phytophthora infestans, a genome-scale metabolic model of Phytophthora infestans. It holds 4 reactions and 24 genes.

reaction | equation | compartment | EC | gene rule | PMID
GLUCOKIN-RXN: ATP:D-glucose 6-phosphotransferase | D-glucopyranose + ATP -> D-glucopyranose 6-phosphate + ADP + H+ | cytosol | - | (PITG_06022T0 and PITG_06016T0 and PITG_21313T0 and PITG_06021T0 and PITG_06015T0 and PITG_06019T0) or (PITG_09540T0) or (PITG_11565T0) or (PITG_20465T0) or (PITG_03365T0) or (PITG_02500T0) or (PITG_06017T0) | -
PHOSPHOGLUCMUT-RXN: alpha-D-Glucose 1-phosphate 1,6-phosphomutase | α-D-glucopyranose 1-phosphate <-> D-glucopyranose 6-phosphate | cytosol | - | (PITG_19174T0) or (PITG_18414T0) or (PITG_10254T0 and PITG_10245T0 and PITG_10249T0 and PITG_10250T0) or (PITG_11767T0) or (PITG_11097T0) or (PITG_02074T0) | -
GLYCOPHOSPHORYL-RXN: glycogen phosphorylase | a glycogen + phosphate -> an α-limit dextrin + α-D-glucopyranose 1-phosphate | cytosol | - | (PITG_03939T0) or (PITG_02903T0) or (PITG_03545T0) | -
RXN-9025: maltodextrin phosphorylase | a debranched α-limit dextrin + phosphate -> α-D-glucopyranose 1-phosphate | cytosol | - | (PITG_03939T0) or (PITG_02903T0) or (PITG_03545T0) | -

Genes: PITG_06022T0, PITG_06016T0, PITG_21313T0, PITG_06021T0, PITG_06015T0, PITG_06019T0, PITG_09540T0, PITG_11565T0, PITG_20465T0, PITG_03365T0, PITG_02500T0, PITG_06017T0, PITG_03939T0, PITG_02903T0, PITG_03545T0, PITG_19174T0, PITG_18414T0, PITG_10254T0, PITG_10245T0, PITG_10249T0, PITG_10250T0, PITG_11767T0, PITG_11097T0, PITG_02074T0